# Teichoic acid biosynthesis - Brucella sp. 09RB8471
KEGG pathway brj00552
Organism: Brucella sp. 09RB8471 (Prokaryotes > Bacteria > Alphaproteobacteria > Brucella)
Projected from a reference pathway through KEGG orthologs, so not all of it need apply to this organism.
Class: Metabolism > Glycan biosynthesis and metabolism

[Reactions]
- di-trans,poly-cis-Undecaprenyl diphosphate => di-trans,poly-cis-Undecaprenyl phosphate. di-trans,poly-cis-Undecaprenyl diphosphate + H2O <=> di-trans,poly-cis-Undecaprenyl phosphate + Orthophosphate (R05627, EC 3.6.1.27). Catalysed by undecaprenyl-diphosphatase: BKD03_05810.
- UDP-N-acetyl-D-glucosamine + di-trans,poly-cis-Undecaprenyl phosphate => N-Acetyl-alpha-D-glucosaminyl-diphospho-ditrans,octacis-undecaprenol. UDP-N-acetyl-D-glucosamine + di-trans,poly-cis-Undecaprenyl phosphate <=> N-Acetyl-alpha-D-glucosaminyl-diphospho-ditrans,octacis-undecaprenol + UMP (R12859, EC 2.7.8.33). Catalysed by UDP-GlcNAc:undecaprenyl-phosphate/decaprenyl-phosphate GlcNAc-1-phosphate transferase: BKD03_02895.
